Reactions with no subsystem in Heliomicrobium modesticaldum Ice1 (part 2 of 2)
Subsystem of KBase model GCF_000019165.1, a genome-scale metabolic model of Heliomicrobium modesticaldum Ice1. It holds 220 reactions and 158 genes.

reaction | equation | compartment | EC | gene rule | PMID
rxn05368_c0: 8-methyl-3-oxo-decanoyl-ACP:NADP+ oxidoreductase | NADPH + H+ + 8-methyl-3-oxo-decanoyl-ACP <=> NADP + 8-methyl-3-hydroxy-decanoyl-ACP | cytosol | 1.1.1.0 | HM1_RS03300 and HM1_RS09790 | -
rxn05369_c0: 8-methyl-3-hydroxy-decanoyl-ACP hydro-lyase | 8-methyl-3-hydroxy-decanoyl-ACP => H2O + 8-methyl-trans-dec-2-enoyl-ACP | cytosol | 4.2.1.0 | - | -
rxn05435_c0: 8-methyl-trans-dec-2-enoyl-ACP:NAD+ oxidoreductase (A-specific) | NADH + H+ + 8-methyl-trans-dec-2-enoyl-ACP => NAD + 8-methyl-decanoyl-ACP | cytosol | 1.3.1.0 | - | -
rxn05371_c0: 8-methyl-decanoyl-ACP:malonyl-[acyl-carrier-protein] C-acyltransferase (decarboxylating) | Malonyl-acyl-carrierprotein- + 8-methyl-decanoyl-ACP => CO2 + ACP + 10-methyl-3-oxo-dodecanoyl-ACP | cytosol | 2.3.1.0 | HM1_RS09805 and HM1_RS09775 and HM1_RS01725 | -
rxn05372_c0: 10-methyl-3-oxo-dodecanoyl-ACP:NADP+ oxidoreductase | NADPH + H+ + 10-methyl-3-oxo-dodecanoyl-ACP <=> NADP + 10-methyl-3-hydroxy-dodecanoyl-ACP | cytosol | 1.1.1.0 | HM1_RS03300 and HM1_RS09790 | -
rxn05373_c0: 10-methyl-3-hydroxy-dodecanoyl-ACP hydro-lyase | 10-methyl-3-hydroxy-dodecanoyl-ACP => H2O + 10-methyl-trans-dodec-2-enoyl-ACP | cytosol | 4.2.1.0 | - | -
rxn05436_c0: 10-methyl-trans-dodec-2-enoyl-ACP:NAD+ oxidoreductase (A-specific) | NADH + H+ + 10-methyl-trans-dodec-2-enoyl-ACP => NAD + 10-methyl-dodecanoyl-ACP | cytosol | 1.3.1.0 | - | -
rxn05375_c0: 10-methyl-dodecanoyl-ACP:malonyl-[acyl-carrier-protein] C-acyltransferase (decarboxylating) | Malonyl-acyl-carrierprotein- + 10-methyl-dodecanoyl-ACP => CO2 + ACP + 12-methyl-3-oxo-tetra-decanoyl-ACP | cytosol | 2.3.1.0 | HM1_RS09805 and HM1_RS09775 and HM1_RS01725 | -
rxn05376_c0: 12-methyl-3-oxo-tetra-decanoyl-ACP:NADP+ oxidoreductase | NADPH + H+ + 12-methyl-3-oxo-tetra-decanoyl-ACP <=> NADP + 12-methyl-3-hydroxy-tetra-decanoyl-ACP | cytosol | 1.1.1.0 | HM1_RS03300 and HM1_RS09790 | -
rxn05377_c0: 12-methyl-3-hydroxy-tetra-decanoyl-ACP hydro-lyase | 12-methyl-3-hydroxy-tetra-decanoyl-ACP => H2O + 12-methyl-trans-tetra-dec-2-enoyl-ACP | cytosol | 4.2.1.0 | - | -
rxn05437_c0: 12-methyl-trans-tetra-dec-2-enoyl-ACP:NAD+ oxidoreductase (A-specific) | NADH + H+ + 12-methyl-trans-tetra-dec-2-enoyl-ACP => NAD + 12-methyl-tetra-decanoyl-ACP | cytosol | 1.3.1.0 | - | -
rxn05379_c0: 12-methyl-tetra-decanoyl-ACP:malonyl-[acyl-carrier-protein] C-acyltransferase (decarboxylating) | Malonyl-acyl-carrierprotein- + 12-methyl-tetra-decanoyl-ACP => CO2 + ACP + 14-methyl-3-oxo-hexa-decanoyl-ACP | cytosol | 2.3.1.0 | HM1_RS09805 and HM1_RS09775 and HM1_RS01725 | -
rxn05380_c0: 14-methyl-3-oxo-hexa-decanoyl-ACP:NADP+ oxidoreductase | NADPH + H+ + 14-methyl-3-oxo-hexa-decanoyl-ACP <=> NADP + 14-methyl-3-hydroxy-hexa-decanoyl-ACP | cytosol | 1.1.1.0 | HM1_RS03300 and HM1_RS09790 | -
rxn05381_c0: 14-methyl-3-hydroxy-hexa-decanoyl-ACP hydro-lyase | 14-methyl-3-hydroxy-hexa-decanoyl-ACP => H2O + 14-methyl-trans-hexa-dec-2-enoyl-ACP | cytosol | 4.2.1.0 | - | -
rxn05438_c0: 14-methyl-trans-hexa-dec-2-enoyl-ACP:NAD+ oxidoreductase (A-specific) | NADH + H+ + 14-methyl-trans-hexa-dec-2-enoyl-ACP => NAD + 14-methyl-hexa-decanoyl-ACP | cytosol | 1.3.1.0 | - | -
rxn00973_c0: citrate hydroxymutase | Citrate <=> Isocitrate | cytosol | 4.2.1.3 | HM1_RS00460 | -
rxn13783_c0: DNA replication | => DNA replication | cytosol | - | HM1_RS04960 and HM1_RS04565 and HM1_RS14460 and HM1_RS09830 and HM1_RS11115 and HM1_RS04855 and HM1_RS08480 and HM1_RS08485 and HM1_RS04870 and HM1_RS04850 and HM1_RS05700 and HM1_RS05510 and HM1_RS00370 and HM1_RS09625 and HM1_RS13795 and HM1_RS10005 and HM1_RS13790 and HM1_RS14485 and HM1_RS08970 | -
rxn12637_c0: aminopeptidase | H2O + gly-asp-L <=> Glycine + L-Aspartate | cytosol | 3.4.13.18 | HM1_RS06390 | -
rxn12846_c0: Gly-Phe aminopeptidase | H2O + Gly-Phe <=> Glycine + L-Phenylalanine | cytosol | 3.4.11.2 | HM1_RS06390 | -
rxn12641_c0: aminopeptidase | H2O + L-alanylglycine <=> Glycine + L-Alanine | cytosol | 3.4.13.18 | HM1_RS06390 | -
rxn12847_c0: Gly-Try aminopeptidase | H2O + Gly-Tyr <=> Glycine + L-Tyrosine | cytosol | 3.4.11.2 | HM1_RS06390 | -
rxn12646_c0: aminopeptidase | H2O + Gly-Gln <=> Glycine + L-Glutamine | cytosol | 3.4.13.18 | HM1_RS06390 | -
rxn12844_c0: Gly-Cys aminopeptidase | H2O + Gly-Cys <=> Glycine + L-Cysteine | cytosol | 3.4.11.2 | HM1_RS06390 | -
rxn12634_c0: methionyl aminopeptidase | H2O + gly-glu-L <=> L-Glutamate + Glycine | cytosol | - | HM1_RS06390 | -
rxn01210_c0: 10-Formyltetrahydrofolate:L-glutamate ligase (ADP-forming) | ATP + L-Glutamate + 10-Formyltetrahydrofolate => ADP + Phosphate + H+ + 10-Formyl-THF-L-glutamate | cytosol | 6.3.2.12, 6.3.2.17 | HM1_RS12495 | -
rxn12640_c0: methionyl aminopeptidase | H2O + ala-L-glu-L <=> L-Glutamate + L-Alanine | cytosol | - | HM1_RS06390 | -
rxn02339_c0: 4-Hydroxy-L-glutamate:2-oxoglutarate aminotransferase | 2-Oxoglutarate + 4-Hydroxy-L-glutamate <=> L-Glutamate + 4-Hydroxy-2-oxoglutarate | cytosol | 2.6.1.23 | HM1_RS07415 and HM1_RS11430 and HM1_RS02935 | -
rxn12644_c0: methionyl aminopeptidase | H2O + ala-L-Thr-L <=> L-Alanine + L-Threonine | cytosol | - | HM1_RS06390 | -
rxn12639_c0: aminopeptidase | H2O + Ala-Gln <=> L-Alanine + L-Glutamine | cytosol | 3.4.13.18 | HM1_RS06390 | -
rxn12633_c0: aminopeptidase | H2O + ala-L-asp-L <=> L-Alanine + L-Aspartate | cytosol | 3.4.13.18 | HM1_RS06390 | -
rxn12642_c0: aminopeptidase | H2O + Ala-His <=> L-Alanine + L-Histidine | cytosol | 3.4.13.18 | HM1_RS06390 | -
rxn12636_c0: methionyl aminopeptidase | H2O + H+ + met-L-ala-L <=> L-Alanine + L-Methionine | cytosol | - | HM1_RS06390 | -
rxn12635_c0: aminopeptidase | H2O + Gly-Met <=> Glycine + L-Methionine | cytosol | 3.4.13.18 | HM1_RS06390 | -
rxn12845_c0: Gly-Leu aminopeptidase | H2O + Gly-Leu <=> Glycine + L-Leucine | cytosol | 3.4.11.2 | HM1_RS06390 | -
rxn12645_c0: methionyl aminopeptidase | H2O + gly-asn-L <=> Glycine + L-Asparagine | cytosol | - | HM1_RS06390 | -
rxn11940_c0: rxn11940 | H2O + NAD + Mg-Protoporphyrin IX 13-monomethyl ester <=> NADH + H+ + 13(1)-Hydroxy-Mg-protoporphyrin IX 13-monomethyl ester | cytosol | - | HM1_RS05825 | -
rxn11941_c0: rxn11941 | NAD + 13(1)-Hydroxy-Mg-protoporphyrin IX 13-monomethyl ester <=> NADH + H+ + 13(1)-Oxo-Mg-protoporphyrin IX 13-monomethyl ester | cytosol | - | HM1_RS05825 | -
rxn11942_c0: rxn11942 | NAD + 13(1)-Oxo-Mg-protoporphyrin IX 13-monomethyl ester <=> NADH + 2 H+ + Divinylprotochlorophyllide | cytosol | - | HM1_RS05825 | -
rxn05413_c0: 4-methyl-pentanoyl-ACP:malonyl-[acyl-carrier-protein] C-acyltransferase (decarboxylating) | Malonyl-acyl-carrierprotein- + 4-methyl-pentanoyl-ACP => CO2 + ACP + 6-methyl-3-oxo-heptanoyl-ACP | cytosol | 2.3.1.0 | HM1_RS09805 and HM1_RS09775 and HM1_RS01725 | -
rxn05414_c0: 6-methyl-3-oxo-heptanoyl-ACP:NADP+ oxidoreductase | NADPH + H+ + 6-methyl-3-oxo-heptanoyl-ACP <=> NADP + 6-methyl-3-hydroxy-heptanoyl-ACP | cytosol | 1.1.1.0 | HM1_RS03300 and HM1_RS09790 | -
rxn10060_c0: NAD kinase (dTTP) | NAD + TTP <=> NADP + H+ + dTDP | cytosol | 2.7.1.23 | HM1_RS02230 | -
rxn10307_c0: palmitoyl-lipoteichoic acid synthesis (n=24), linked, N-acetylglucosamine substituted | 24 UDP-N-acetylglucosamine + Palmitoyllipoteichoic acid (n=24), linked, unsubstituted <=> 24 UDP + Palmitoyllipoteichoic acid (n=24), linked, N-acetyl-D-glucosamine | cytosol | 2.7.8.- | HM1_RS03580 | -
rxn12638_c0: methionyl aminopeptidase | H2O + gly-pro-L => Glycine + L-Proline | cytosol | - | HM1_RS06390 | -
rxn02268_c0: (S)-2-methylbutanoyl-CoA:oxygen 2,3-oxidoreductase | O2 + 2 2-Methylbutyryl-CoA => 2 H2O + 2 Tiglyl-CoA | cytosol | 1.3.99.2 | HM1_RS04900 and HM1_RS03390 and HM1_RS04875 and HM1_RS00315 | -
rxn05248_c0: FACOAL150(anteiso) | ATP + CoA + fa4 => PPi + AMP + fa4coa | cytosol | 6.2.1.3 | HM1_RS00335 and HM1_RS12660 and HM1_RS02690 | -
rxn05417_c0: 6-methyl-heptanoyl-ACP:malonyl-[acyl-carrier-protein] C-acyltransferase (decarboxylating) | Malonyl-acyl-carrierprotein- + 6-methyl-heptanoyl-ACP => CO2 + ACP + 8-methyl-3-oxo-nonanoyl-ACP | cytosol | 2.3.1.0 | HM1_RS09805 and HM1_RS09775 and HM1_RS01725 | -
rxn05418_c0: 8-methyl-3-oxo-nonanoyl-ACP:NADP+ oxidoreductase | NADPH + H+ + 8-methyl-3-oxo-nonanoyl-ACP <=> NADP + 8-methyl-3-hydroxy-nonanoyl-ACP | cytosol | 1.1.1.0 | HM1_RS03300 and HM1_RS09790 | -
rxn05938_c0: pyruvate ferredoxin oxidoreductase | CO2 + Acetyl-CoA + H+ + Reducedferredoxin <=> CoA + Pyruvate + Oxidizedferredoxin | cytosol | 1.2.7.1 | HM1_RS05285 | -
rxn02185_c0: 2-Acetolactate pyruvate-lyase (carboxylating) | TPP + ALCTT <=> Pyruvate + 2-Hydroxyethyl-ThPP | cytosol | 2.2.1.6 | HM1_RS06875 and HM1_RS06885 and HM1_RS08905 and HM1_RS08910 | -
rxn03194_c0: (S)-2-Aceto-2-hydroxybutanoate pyruvate-lyase (carboxylating) | 2-Oxobutyrate + 2-Hydroxyethyl-ThPP <=> TPP + 2-Aceto-2-hydroxybutanoate | cytosol | 2.2.1.6 | HM1_RS06885 and HM1_RS08905 and HM1_RS08910 and HM1_RS06875 | -
rxn10314_c0: anteisopentadecanoyl-lipoteichoic acid synthesis (n=24), linked, N-acetylglucosamine substituted | 24 UDP-N-acetylglucosamine + Anteisopentadecanoyllipoteichoic acid (n=24), linked, unsubstituted <=> 24 UDP + Anteisopentadecanoyllipoteichoic acid (n=24), linked, N-acetyl-D-glucosamine | cytosol | 2.7.8.- | HM1_RS03580 | -
rxn05229_c0: NCAIR synthetase and NCAIR mutase | ATP + H2CO3 + AIR => ADP + Phosphate + H+ + 5'-Phosphoribosyl-4-carboxy-5-aminoimidazole | cytosol | - | HM1_RS14145 | -
rxn09997_c0: 4-amino-5-hydroxymethyl-2-methylpyrimidine synthetase | H2O + AIR <=> 0.5 O2 + Phosphate + H+ + Glycolaldehyde + Toxopyrimidine | cytosol | - | HM1_RS09345 and HM1_RS09350 and HM1_RS02675 | -
rxn06673_c0: Acetyl-CoA:carbon-dioxide ligase (ADP-forming) | Acetyl-CoA + Carboxybiotin-carboxyl-carrier protein => Malonyl-CoA + Holo-[carboxylase] | cytosol | 6.4.1.2 | HM1_RS01860 and HM1_RS00350 and HM1_RS00355 | -
rxn09562_c0: guanylate kinase (GMP:dATP) | H+ + dATP + GMP <=> GDP + dADP | cytosol | - | HM1_RS09605 | -
rxn13784_c0: RNA transcription | => RNA transcription | cytosol | - | HM1_RS08465 and HM1_RS06425 and HM1_RS10485 and HM1_RS04845 and HM1_RS09890 and HM1_RS06225 and HM1_RS09810 and HM1_RS06230 and HM1_RS08975 | -
rxn05735_c0: aldehyde dehydrogenase (aminoacetaldehyde, NAD) | H2O + NAD + Aminoacetaldehyde => NADH + Glycine + 2 H+ | cytosol | - | HM1_RS07285 | -
rxn12643_c0: aminopeptidase | H2O + Ala-Leu => L-Alanine + L-Leucine | cytosol | 3.4.13.18 | HM1_RS06390 | -
rxn05251_c0: FACOAL170(anteiso) | ATP + CoA + fa12 => PPi + AMP + fa12coa | cytosol | 6.2.1.3 | HM1_RS00335 and HM1_RS02690 and HM1_RS12660 | -
rxn13782_c0: Protein biosynthesis | => Protein biosynthesis | cytosol | - | HM1_RS08055 and HM1_RS08085 and HM1_RS13770 and HM1_RS04060 and HM1_RS11195 and HM1_RS08320 and HM1_RS12180 and HM1_RS13780 and HM1_RS08080 and HM1_RS11120 and HM1_RS06360 and HM1_RS06245 and HM1_RS06295 and HM1_RS08475 and HM1_RS06405 and HM1_RS12500 and HM1_RS06165 and HM1_RS06275 and HM1_RS05110 and HM1_RS08060 and HM1_RS05535 and HM1_RS06280 and HM1_RS06410 and HM1_RS06240 and HM1_RS06210 and HM1_RS04130 and HM1_RS09900 and HM1_RS06430 and HM1_RS07635 and HM1_RS08315 and HM1_RS10535 and HM1_RS06330 and HM1_RS06415 and HM1_RS06155 and HM1_RS06305 and HM1_RS06350 and HM1_RS06420 and HM1_RS06340 and HM1_RS09760 and HM1_RS11270 and HM1_RS06345 and HM1_RS06375 and HM1_RS06190 and HM1_RS06300 and HM1_RS11265 and HM1_RS06355 and HM1_RS06460 and HM1_RS05870 and HM1_RS06455 and HM1_RS09875 and HM1_RS09635 and HM1_RS06220 and HM1_RS06370 and HM1_RS12315 and HM1_RS06285 and HM1_RS06320 and HM1_RS06215 and HM1_RS06315 and HM1_RS12325 and HM1_RS06325 and HM1_RS13775 and HM1_RS08005 and HM1_RS07640 and HM1_RS06335 and HM1_RS06365 and HM1_RS01160 and HM1_RS06290 and HM1_RS04550 and HM1_RS08145 and HM1_RS10225 and HM1_RS09460 | -
rxn05429_c0: 12-methyl-tridecanoyl-ACP:malonyl-[acyl-carrier-protein] C-acyltransferase (decarboxylating) | Malonyl-acyl-carrierprotein- + 12-methyl-tridecanoyl-ACP => CO2 + ACP + 14-methyl-3-oxo-pentadecanoyl-ACP | cytosol | 2.3.1.0 | HM1_RS09805 and HM1_RS09775 and HM1_RS01725 | -
rxn05430_c0: 14-methyl-3-oxo-pentadecanoyl-ACP:NADP+ oxidoreductase | NADPH + H+ + 14-methyl-3-oxo-pentadecanoyl-ACP <=> NADP + 14-methyl-3-hydroxy-pentadecanoyl-ACP | cytosol | 1.1.1.0 | HM1_RS03300 and HM1_RS09790 | -
rxn02187_c0: 2-Acetolactate methylmutase | ALCTT <=> 2-Oxo-3-hydroxyisovalerate | cytosol | 5.4.99.3 | HM1_RS06880 | -
rxn05460_c0: 3-Oxooctodecanoyl-ACP:malonyl-[acyl-carrier-protein] C-acyltransferase (decarboxylating) | hexadecanoyl-acp + Malonyl-acyl-carrierprotein- => CO2 + ACP + 3-Oxooctodecanoyl-ACP | cytosol | 2.3.1.0 | HM1_RS09805 and HM1_RS09775 and HM1_RS01725 | -
rxn05461_c0: 3-Hydroxyoctodecanoyl-ACP:NADP+ oxidoreductase | NADPH + H+ + 3-Oxooctodecanoyl-ACP <=> NADP + 3-Hydroxyoctodecanoyl-ACP | cytosol | 1.1.1.0 | HM1_RS03300 and HM1_RS09790 | -
rxn10313_c0: isopentadecanoyl-lipoteichoic acid synthesis (n=24), linked, N-acetylglucosamine substituted | 24 UDP-N-acetylglucosamine + Isopentadecanoyllipoteichoic acid (n=24), linked, unsubstituted <=> 24 UDP + Isopentadecanoyllipoteichoic acid (n=24), linked, N-acetyl-D-glucosamine | cytosol | 2.7.8.- | HM1_RS03580 | -
rxn04132_c0: rxn04132 | H2O + 5-Hydroxyisourate => CO2 + H+ + (R)-Allantoin | cytosol | - | - | -
rxn00559_c0: D-mannose-6-phosphate aldose-ketose-isomerase | D-mannose-6-phosphate <=> D-fructose-6-phosphate | cytosol | 5.3.1.8 | HM1_RS03345 and HM1_RS11345 | -
rxn00558_c0: D-glucose-6-phosphate aldose-ketose-isomerase | D-glucose-6-phosphate <=> D-fructose-6-phosphate | cytosol | 5.3.1.9 | HM1_RS03060 | -
rxn05247_c0: FACOAL140(ISO) | ATP + CoA + fa1 => PPi + AMP + fa1coa | cytosol | 6.2.1.3 | HM1_RS00335 and HM1_RS02690 and HM1_RS12660 | -
rxn00743_c0: Glycerone phosphate phosphohydrolase (alkaline optimum) | H2O + Glycerone-phosphate => Phosphate + Glycerone | cytosol | 3.1.3.1, 3.1.3.2 | HM1_RS12620 | -
rxn10202_c0: glycerol-3-phosphate: acyl-coa acyltransferase (16:0) | H+ + Glycerol-3-phosphate + Palmitoyl-CoA => CoA + 1-hexadecanoyl-sn-glycerol 3-phosphate | cytosol | 2.3.1.15 | HM1_RS11620 and HM1_RS08940 and HM1_RS09770 | -
rxn10211_c0: palmitoyl-1-acylglycerol-3-phosphate O-acyltransferase | Palmitoyl-CoA + 1-hexadecanoyl-sn-glycerol 3-phosphate => CoA + 1,2-dihexadecanoyl-sn-glycerol 3-phosphate | cytosol | 2.3.1.51 | HM1_RS08675 | -
rxn05252_c0: FACOAL170(ISO) | ATP + CoA + fa11 => PPi + AMP + fa11coa | cytosol | 6.2.1.3 | HM1_RS00335 and HM1_RS12660 and HM1_RS02690 | -
rxn05249_c0: FACOAL150(ISO) | ATP + CoA + fa3 => PPi + AMP + fa3coa | cytosol | 6.2.1.3 | HM1_RS00335 and HM1_RS02690 and HM1_RS12660 | -
rxn10315_c0: isohexadecanoyl-lipoteichoic acid synthesis (n=24), linked, N-acetylglucosamine substituted | 24 UDP-N-acetylglucosamine + Isohexadecanoyllipoteichoic acid (n=24), linked, unsubstituted <=> 24 UDP + Isohexadecanoyllipoteichoic acid (n=24), linked, N-acetyl-D-glucosamine | cytosol | 2.7.8.- | HM1_RS03580 | -
rxn05740_c0: 1,4-alpha-glucan-branching enzyme | Phosphate + Glycogen <=> Glucose-1-phosphate + glycogen(n-1) | cytosol | - | HM1_RS11715 and HM1_RS02605 | -
rxn04133_c0: rxn04133 | H2O + 5-Hydroxyisourate => CO2 + H+ + Allantoin | cytosol | - | - | -
rxn00231_c0: Acetamide amidohydrolase | H2O + Acetamide => NH3 + Acetate | cytosol | 3.5.1.4 | HM1_RS01995 | -
rxn05421_c0: 8-methyl-nonanoyl-ACP:malonyl-[acyl-carrier-protein] C-acyltransferase (decarboxylating) | Malonyl-acyl-carrierprotein- + 8-methyl-nonanoyl-ACP => CO2 + ACP + 10-methyl-3-oxo-undecanoyl-ACP | cytosol | 2.3.1.0 | HM1_RS09805 and HM1_RS09775 and HM1_RS01725 | -
rxn05422_c0: 10-methyl-3-oxo-undecanoyl-ACP:NADP+ oxidoreductase | NADPH + H+ + 10-methyl-3-oxo-undecanoyl-ACP <=> NADP + 10-methyl-3-hydroxy-undecanoyl-ACP | cytosol | 1.1.1.0 | HM1_RS03300 and HM1_RS09790 | -
rxn09296_c0: hydrogen peroxide reductase (thioredoxin) | H2O2 + trdrd => 2 H2O + trdox | cytosol | 1.11.1.- | HM1_RS08335 | -
rxn10308_c0: myristoyl-lipoteichoic acid synthesis (n=24), linked, N-acetylglucosamine substituted | 24 UDP-N-acetylglucosamine + Myristoyllipoteichoic acid (n=24), linked, unsubstituted <=> 24 UDP + Myristoyllipoteichoic acid (n=24), linked, N-acetyl-D-glucosamine | cytosol | 2.7.8.- | HM1_RS03580 | -
rxn06526_c0: protein-dithiol:NADP+ oxidoreductase | NADP + Protein dithiol <=> NADPH + H+ + Protein disulfide | cytosol | 1.8.1.8 | HM1_RS14310 | -
rxn00950_c0: Cystathionine L-homocysteine-lyase (deaminating) | H2O + Cystathionine => NH3 + Pyruvate + Homocysteine | cytosol | 4.4.1.8 | HM1_RS07790 | -
rxn01923_c0: 2-Methylpropanoyl-CoA:oxygen 2,3-oxidoreductase | O2 + 2 Isobutyryl-CoA => 2 H2O + 2 Methacrylyl-CoA | cytosol | 1.3.99.2 | HM1_RS04900 and HM1_RS03390 and HM1_RS04875 and HM1_RS00315 | -
rxn10312_c0: isotetradecanoyl-lipoteichoic acid synthesis (n=24), linked, N-acetylglucosamine substituted | 24 UDP-N-acetylglucosamine + Isotetradecanoyllipoteichoic acid (n=24), linked, unsubstituted <=> 24 UDP + Isotetradecanoyllipoteichoic acid (n=24), linked, N-acetyl-D-glucosamine | cytosol | 2.7.8.- | HM1_RS03580 | -
rxn05425_c0: 10-methyl-undecanoyl-ACP:malonyl-[acyl-carrier-protein] C-acyltransferase (decarboxylating) | Malonyl-acyl-carrierprotein- + 10-methyl-undecanoyl-ACP => CO2 + ACP + 12-methyl-3-oxo-tridecanoyl-ACP | cytosol | 2.3.1.0 | HM1_RS09805 and HM1_RS09775 and HM1_RS01725 | -
rxn05426_c0: 12-methyl-3-oxo-tridecanoyl-ACP:NADP+ oxidoreductase | NADPH + H+ + 12-methyl-3-oxo-tridecanoyl-ACP <=> NADP + 12-methyl-3-hydroxy-tridecanoyl-ACP | cytosol | 1.1.1.0 | HM1_RS03300 and HM1_RS09790 | -
rxn00125_c0: S-Adenosyl-L-methionine hydrolase | H+ + 5-Methylthioadenosine + L-Homoserine => H2O + S-Adenosyl-L-methionine | cytosol | 3.3.1.2 | - | -
rxn10197_c0: TECA4S | H2O + 30 UDP-glucose + 30 UDP-N-acetyl-D-galactosamine => 30 UDP + 30 H+ + 30 UMP + tcam | cytosol | - | - | -
rxn12225_c0: 2-octaprenylphenol hydroxylase | O2 + 2 2-Octaprenylphenol => 2 2-Octaprenyl-6-hydroxyphenol | cytosol | - | - | -
rxn10284_c0: anteisoheptadecanoyl-UDP-glucosyltransferase (monoglucosyl) | UDP-glucose + 1,2-Dianteisoheptadecanoyl-sn-glycerol => UDP + Monoglucosyl-1,2 dianteisoheptadecanoylglycerol | cytosol | - | - | -
rxn10275_c0: anteisoheptadecanoyl-UDP-glucosyltransferase (diglucosyl) | UDP-glucose + Monoglucosyl-1,2 dianteisoheptadecanoylglycerol => UDP + Diglucosyl-1,2 dianteisoheptadecanoylglycerol | cytosol | - | - | -
rxn10293_c0: anteisoheptadecanoyl-lipoteichoic acid synthesis (n=24), linked, unsubstituted | 24 CDPglycerol + Diglucosyl-1,2 dianteisoheptadecanoylglycerol => 24 CMP + 24 H+ + Anteisoheptadecanoyllipoteichoic acid (n=24), linked, unsubstituted | cytosol | 2.7.8.12 | - | -
rxn10311_c0: anteisoheptadecanoyl-lipoteichoic acid synthesis (n=24), linked, N-acetylglucosamine substituted | 24 UDP-N-acetylglucosamine + Anteisoheptadecanoyllipoteichoic acid (n=24), linked, unsubstituted <=> 24 UDP + Anteisoheptadecanoyllipoteichoic acid (n=24), linked, N-acetyl-D-glucosamine | cytosol | 2.7.8.- | HM1_RS03580 | -
rxn10320_c0: anteisoheptadecanoyl-lipoteichoic acid synthesis (n=24), unlinked, D-alanine substituted | 24 ATP + 24 D-Alanine + Anteisoheptadecanoyllipoteichoic acid (n=24), linked, unsubstituted => 24 PPi + 24 AMP + 48 H+ + Anteisoheptadecanoyllipoteichoic acid (n=24), linked, D-alanine substituted | cytosol | - | - | -
rxn10302_c0: anteisoheptadecanoyl-lipoteichoic acid synthesis (n=24), linked, glucose substituted | 24 UDP-glucose + Anteisoheptadecanoyllipoteichoic acid (n=24), linked, unsubstituted => 24 UDP + Anteisoheptadecanoyllipoteichoic acid (n=24), linked, glucose substituted | cytosol | 2.4.1.52 | - | -
rxn00137_c0: Adenosine 3',5'-bisphosphate 3'-phosphohydrolase | H2O + Adenosine 3-5-bisphosphate => Phosphate + AMP | cytosol | 3.1.3.7 | - | -
rxn10282_c0: stearoyl-UDP-glucosyltransferase (monoglucosyl) | UDP-glucose + 1,2-Diacyl-sn-glycerol dioctadecanoyl => UDP + Monoglucosyl-1,2 distearoylglycerol | cytosol | - | - | -
rxn10273_c0: stearoyl-UDP-glucosyltransferase (diglucosyl) | UDP-glucose + Monoglucosyl-1,2 distearoylglycerol => UDP + Diglucosyl-1,2 distearoylglycerol | cytosol | - | - | -
rxn10291_c0: stearoyl-lipoteichoic acid synthesis (n=24), linked, unsubstituted | 24 CDPglycerol + Diglucosyl-1,2 distearoylglycerol => 24 CMP + 24 H+ + Stearoyllipoteichoic acid (n=24), linked, unsubstituted | cytosol | 2.7.8.12 | - | -
rxn10309_c0: stearoyl-lipoteichoic acid synthesis (n=24), linked, N-acetylglucosamine substituted | 24 UDP-N-acetylglucosamine + Stearoyllipoteichoic acid (n=24), linked, unsubstituted <=> 24 UDP + Stearoyllipoteichoic acid (n=24), linked, N-acetyl-D-glucosamine | cytosol | 2.7.8.- | HM1_RS03580 | -
rxn10318_c0: stearoyl-lipoteichoic acid synthesis (n=24), unlinked, D-alanine substituted | 24 ATP + 24 D-Alanine + Stearoyllipoteichoic acid (n=24), linked, unsubstituted => 24 PPi + 24 AMP + 48 H+ + Stearoyllipoteichoic acid (n=24), linked, D-alanine substituted | cytosol | - | - | -
rxn10300_c0: stearoyl-lipoteichoic acid synthesis (n=24), linked, glucose substituted | 24 UDP-glucose + Stearoyllipoteichoic acid (n=24), linked, unsubstituted => 24 UDP + Stearoyllipoteichoic acid (n=24), linked, glucose substituted | cytosol | 2.4.1.52 | - | -
rxn04675_c0: menaquinone biosynthesis protein-related | 2-Oxoglutarate + H+ + Isochorismate => CO2 + Pyruvate + SHCHC | cytosol | 2.5.1.64, 4.1.1.71, 4.1.3.- | - | -
rxn12224_c0: 2-octaprenyl-6-methoxyphenol hydroxylase | O2 + 2-Octaprenyl-6-methoxyphenol => H2O + 2-Octaprenyl-6-methoxy-1,4-benzoquinone | cytosol | - | - | -
rxn10192_c0: CDP-glycerol:poly(glycerophosphate) glycerophosphotransferase | 45 CDPglycerol + N-Acetyl-beta-D-mannosaminyl-1,4-N-acetyl-D- glucosaminyldiphosphoundecaprenol => 45 CMP + 45 H+ + Prenol-45n teichoic acid | cytosol | 2.7.8.12 | - | -
rxn10193_c0: Poly(glycerol-phosphate) alpha-glucosyltransferase | 45 UDP-glucose + Prenol-45n teichoic acid => 45 UDP + Prenol-45n teichoic acid-glucose substituted | cytosol | 2.4.1.52 | - | -
rxn10191_c0: D-alanine-poly(phosphoribitol) ligase | 45 ATP + 45 D-Alanine + Prenol-45n teichoic acid => 45 PPi + 45 AMP + 90 H+ + Prenol-45n teichoic acid-alanine substituted | cytosol | 6.1.1.13 | - | -
rxn12008_c0: rxn12008 | Isopentenyldiphosphate + all-trans-Heptaprenyl diphosphate => PPi + H+ + Farnesylfarnesylgeraniol | cytosol | 2.5.1.- | - | -
rxn10283_c0: isoheptadecanoyl-UDP-glucosyltransferase (monoglucosyl) | UDP-glucose + 1,2-Diisoheptadecanoyl-sn-glycerol => UDP + Monoglucosyl-1,2 diisoheptadecanoylglycerol | cytosol | - | - | -
rxn10274_c0: isoheptadecanoyl-UDP-glucosyltransferase (diglucosyl) | UDP-glucose + Monoglucosyl-1,2 diisoheptadecanoylglycerol => UDP + Diglucosyl-1,2 diisoheptadecanoylglycerol | cytosol | - | - | -
rxn10292_c0: isoheptadecanoyl-lipoteichoic acid synthesis (n=24), linked, unsubstituted | 24 CDPglycerol + Diglucosyl-1,2 diisoheptadecanoylglycerol => 24 CMP + 24 H+ + Isoheptadecanoyllipoteichoic acid (n=24), linked, unsubstituted | cytosol | 2.7.8.12 | - | -
rxn10310_c0: isoheptadecanoyl-lipoteichoic acid synthesis (n=24), linked, N-acetylglucosamine substituted | 24 UDP-N-acetylglucosamine + Isoheptadecanoyllipoteichoic acid (n=24), linked, unsubstituted <=> 24 UDP + Isoheptadecanoyllipoteichoic acid (n=24), linked, N-acetyl-D-glucosamine | cytosol | 2.7.8.- | HM1_RS03580 | -
rxn10301_c0: isoheptadecanoyl-lipoteichoic acid synthesis (n=24), linked, glucose substituted | 24 UDP-glucose + Isoheptadecanoyllipoteichoic acid (n=24), linked, unsubstituted => 24 UDP + Isoheptadecanoyllipoteichoic acid (n=24), linked, glucose substituted | cytosol | 2.4.1.52 | - | -
rxn10319_c0: isoheptadecanoyl-lipoteichoic acid synthesis (n=24), unlinked, D-alanine substituted | 24 ATP + 24 D-Alanine + Isoheptadecanoyllipoteichoic acid (n=24), linked, unsubstituted => 24 PPi + 24 AMP + 48 H+ + Isoheptadecanoyllipoteichoic acid (n=24), linked, D-alanine substituted | cytosol | - | - | -
rxn05902_c0: sulphite reductase | 6 H+ + Sulfite + 3 Reducedferredoxin => 3 H2O + H2S + 3 Oxidizedferredoxin | cytosol | 1.8.7.1 | - | -
rxn10336_c0: stearoyl-cardiolipin synthase | 2 Phosphatidylglycerol dioctadecanoyl => Glycerol + Stearoylcardiolipin (B. subtilis) | cytosol | - | - | -